One subsystem of Path2Models BMID000000140663, a genome-scale metabolic model of Mycobacterium tuberculosis H37Rv: 1 reaction and 18 genes.
The model assigns no subsystems; reactions are grouped by the KEGG pathway of their KEGG reaction, so a group may be only a fragment of its pathway. Arrows are two-way because the pipeline did not curate directions.

- piceatannol <=> trans-resveratrol in the intracellular. R04257 (EC 1.14.-.-), encoded by cyp138 or cyp135A1 or Rv0565c or cyp135B1 or cyp123 or cyp126 or cyp130 or cyp132 or cyp139 or cyp144 or cyp143 or cyp140 or cyp124 or cyp128 or cyp121 or cyp136 or cyp141 or cyp137. KEGG R04257.

Subsystem: Stilbenoid, diarylheptanoid and gingerol biosynthesis